One subsystem of Published model iVM679, a genome-scale metabolic model of an organism that the file does not name: 4 reactions.
The model file names no subsystems; reactions are grouped by the subsystem or pathway that their identifiers have in BiGG, VMH, KEGG or MetaCyc, so a group may be only a fragment of its pathway.

- atp + coa + hdcea <=> amp + hdcoa + ppi in the cytoplasm. fatty-acid--CoA ligase (hexadecenoate), no gene assigned.
- atp + coa + hdca <=> amp + pmtcoa + ppi in the cytoplasm. fatty-acid--CoA ligase (hexadecanoate) (EC 6.2.1.3), no gene assigned.
- atp + coa + ocdcea <=> amp + odecoa + ppi in the cytoplasm. fatty-acid--CoA ligase (octadecenoate), no gene assigned.
- atp + coa + ocdca <=> amp + ppi + stcoa in the cytoplasm. fatty-acid--CoA ligase (octadecanoate) (EC 6.2.1.3), no gene assigned.

Subsystem: Fatty acid activation